# Biosynthesis of nucleotide sugars - Vibrio sp. sp1
KEGG pathway vip01250
Organism: Vibrio sp. sp1 (Prokaryotes > Bacteria > other Gammaproteobacteria > Vibrio)
Projected from a reference pathway through KEGG orthologs, so not all of it need apply to this organism.
Class: Pathway map

## UDP-MurNAc biosynthesis, Fru-6P => UDP-MurNAc (module M00995, complete in this genome)
1) D-Fructose 6-phosphate => D-Glucosamine 6-phosphate. L-Glutamine + D-Fructose 6-phosphate <=> L-Glutamate + D-Glucosamine 6-phosphate (R00768, EC 2.6.1.16). Catalysed by glutamine---fructose-6-phosphate transaminase (isomerizing): glmS (H9L11_08750).
2) D-Glucosamine 6-phosphate => alpha-D-Glucosamine 1-phosphate. alpha-D-Glucosamine 1-phosphate <=> D-Glucosamine 6-phosphate (R02060, EC 5.4.2.10). Catalysed by phosphoglucosamine mutase: glmM (H9L11_03380).
3) alpha-D-Glucosamine 1-phosphate => N-Acetyl-alpha-D-glucosamine 1-phosphate. Acetyl-CoA + alpha-D-Glucosamine 1-phosphate <=> CoA + N-Acetyl-alpha-D-glucosamine 1-phosphate (R05332, EC 2.3.1.157). Catalysed by bifunctional UDP-N-acetylglucosamine pyrophosphorylase / glucosamine-1-phosphate N-acetyltransferase: glmU (H9L11_06775).
4) N-Acetyl-alpha-D-glucosamine 1-phosphate => UDP-N-acetyl-alpha-D-glucosamine. UTP + N-Acetyl-alpha-D-glucosamine 1-phosphate <=> Diphosphate + UDP-N-acetyl-alpha-D-glucosamine (R00416, EC 2.7.7.23). Catalysed by bifunctional UDP-N-acetylglucosamine pyrophosphorylase / glucosamine-1-phosphate N-acetyltransferase: glmU.
5) UDP-N-acetyl-alpha-D-glucosamine => UDP-N-acetyl-3-(1-carboxyvinyl)-D-glucosamine. Phosphoenolpyruvate + UDP-N-acetyl-alpha-D-glucosamine <=> UDP-N-acetyl-3-(1-carboxyvinyl)-D-glucosamine + Orthophosphate (R00660, EC 2.5.1.7). Catalysed by UDP-N-acetylglucosamine 1-carboxyvinyltransferase: murA (H9L11_04530).
6) UDP-N-acetyl-3-(1-carboxyvinyl)-D-glucosamine => UDP-N-acetylmuramate. UDP-N-acetylmuramate + NAD+ <=> UDP-N-acetyl-3-(1-carboxyvinyl)-D-glucosamine + NADH + H+ (R03191, EC 1.3.1.98). Catalysed by UDP-N-acetylmuramate dehydrogenase: murB (H9L11_05880). Alternatively: UDP-N-acetylmuramate + NADP+ <=> UDP-N-acetyl-3-(1-carboxyvinyl)-D-glucosamine + NADPH + H+ (R03192, EC 1.3.1.98). Catalysed by UDP-N-acetylmuramate dehydrogenase: murB.

## ADP-LDmanHep biosynthesis, sedoheptulose-7P => ADP-LDmanHep (module M00064, complete in this genome)
1) Sedoheptulose 7-phosphate <=> D-glycero-beta-D-manno-Heptose 7-phosphate (R05645, EC 5.3.1.28). Catalysed by D-sedoheptulose 7-phosphate isomerase: lpcA (H9L11_02565).
2) D-glycero-beta-D-manno-Heptose 7-phosphate => D-glycero-beta-D-manno-Heptose 1,7-bisphosphate. ATP + D-glycero-beta-D-manno-Heptose 7-phosphate <=> ADP + D-glycero-beta-D-manno-Heptose 1,7-bisphosphate (R05646, EC 2.7.1.167). Catalysed by D-beta-D-heptose 7-phosphate kinase / D-beta-D-heptose 1-phosphate adenosyltransferase: hldE (H9L11_08945).
3) D-glycero-beta-D-manno-Heptose 1,7-bisphosphate => D-glycero-beta-D-manno-Heptose 1-phosphate. D-glycero-beta-D-manno-Heptose 1,7-bisphosphate + H2O <=> D-glycero-beta-D-manno-Heptose 1-phosphate + Orthophosphate (R05647, EC 3.1.3.82). Catalysed by D-glycero-D-manno-heptose 1,7-bisphosphate phosphatase: gmhB (H9L11_10535).
4) D-glycero-beta-D-manno-Heptose 1-phosphate => ADP-D-glycero-beta-D-manno-heptose. ATP + D-glycero-beta-D-manno-Heptose 1-phosphate <=> Diphosphate + ADP-D-glycero-beta-D-manno-heptose (R05644, EC 2.7.7.70). Catalysed by D-beta-D-heptose 7-phosphate kinase / D-beta-D-heptose 1-phosphate adenosyltransferase: hldE.
5) ADP-D-glycero-beta-D-manno-heptose <=> ADP-L-glycero-beta-D-manno-heptose (R05176, EC 5.1.3.20). Catalysed by ADP-L-glycero-D-manno-heptose 6-epimerase: rfaD (H9L11_07960).

## dTDP-L-Rha biosynthesis, Glc-1P => dTDP-L-Rha (module M00793, complete in this genome)
1) D-Glucose 1-phosphate => dTDP-glucose. dTTP + D-Glucose 1-phosphate <=> Diphosphate + dTDP-glucose (R02328, EC 2.7.7.24). Catalysed by glucose-1-phosphate thymidylyltransferase: rfbA (H9L11_08110).
2) dTDP-glucose => dTDP-4-oxo-6-deoxy-D-glucose. dTDP-glucose <=> dTDP-4-oxo-6-deoxy-D-glucose + H2O (R06513, EC 4.2.1.46). Catalysed by dTDP-glucose 4,6-dehydratase: rfbB (H9L11_08085).
3) dTDP-4-oxo-6-deoxy-D-glucose <=> dTDP-4-dehydro-beta-L-rhamnose (R06514, EC 5.1.3.13). Catalysed by dTDP-4-dehydrorhamnose 3,5-epimerase: rfbC (H9L11_08105).
4) dTDP-4-dehydro-beta-L-rhamnose => dTDP-L-rhamnose. dTDP-L-rhamnose + NADP+ <=> dTDP-4-dehydro-beta-L-rhamnose + NADPH + H+ (R02777, EC 1.1.1.133). Catalysed by dTDP-4-dehydrorhamnose reductase: rfbD (H9L11_08090).

## CMP-KDO biosynthesis, ribulose-5P => CMP-KDO (module M00063, partly present)
1) D-Ribulose 5-phosphate => D-Arabinose 5-phosphate. D-Arabinose 5-phosphate <=> D-Ribulose 5-phosphate (R01530, EC 5.3.1.13). Catalysed by arabinose-5-phosphate isomerase: kdsD (H9L11_04570).
2) D-Arabinose 5-phosphate => 3-Deoxy-D-manno-octulosonate 8-phosphate. 3-Deoxy-D-manno-octulosonate 8-phosphate + Orthophosphate <=> Phosphoenolpyruvate + D-Arabinose 5-phosphate + H2O (R03254, EC 2.5.1.55). Catalysed by 2-dehydro-3-deoxyphosphooctonate aldolase (KDO 8-P synthase): kdsA (H9L11_10820).
3) 3-Deoxy-D-manno-octulosonate 8-phosphate => 3-Deoxy-D-manno-octulosonate. Reaction R03350. No gene is listed for this step.
4) 3-Deoxy-D-manno-octulosonate => CMP-3-deoxy-D-manno-octulosonate. CTP + 3-Deoxy-D-manno-octulosonate <=> Diphosphate + CMP-3-deoxy-D-manno-octulosonate (R03351, EC 2.7.7.38). Catalysed by 3-deoxy-manno-octulosonate cytidylyltransferase (CMP-KDO synthetase): kdsB (H9L11_11935).

## UDP-Glc biosynthesis, Glc => UDP-Glc (module M00549, partly present)
1) alpha-D-Glucose => alpha-D-Glucose 6-phosphate. Reaction R01786 or R02189. No gene is listed for this step.
2) alpha-D-Glucose 6-phosphate => D-Glucose 1-phosphate. D-Glucose 1-phosphate <=> alpha-D-Glucose 6-phosphate (R00959, EC 5.4.2.2). Catalysed by phosphoglucomutase: pgm (H9L11_11225).
3) D-Glucose 1-phosphate => UDP-glucose. UTP + D-Glucose 1-phosphate <=> Diphosphate + UDP-glucose (R00289, EC 2.7.7.9). Catalysed by UTP--glucose-1-phosphate uridylyltransferase: galU (H9L11_04750).

## GDP-DDmanHep biosynthesis, sedoheptulose-7P => GDP-DDmanHep (module M01028, partly present)
1) Sedoheptulose 7-phosphate <=> D-glycero-alpha-D-manno-Heptose 7-phosphate (R09769, EC 5.3.1.28). Catalysed by D-sedoheptulose 7-phosphate isomerase: lpcA.
2) D-glycero-alpha-D-manno-Heptose 7-phosphate => D-glycero-alpha-D-manno-Heptose 1,7-bisphosphate. Reaction R09770. No gene is listed for this step.
3) D-glycero-alpha-D-manno-Heptose 1,7-bisphosphate => D-glycero-alpha-D-manno-Heptose 1-phosphate. D-glycero-alpha-D-manno-Heptose 1,7-bisphosphate + H2O <=> D-glycero-alpha-D-manno-Heptose 1-phosphate + Orthophosphate (R09771, EC 3.1.3.83). Catalysed by D-glycero-D-manno-heptose 1,7-bisphosphate phosphatase: gmhB.
4) D-glycero-alpha-D-manno-Heptose 1-phosphate => GDP-D-glycero-alpha-D-manno-heptose. Reaction R09772. No gene is listed for this step.

## GDP-Man biosynthesis, Fru-6P => GDP-Man (module M01000, partly present)
1) D-Fructose 6-phosphate <=> D-Mannose 6-phosphate. D-Mannose 6-phosphate <=> D-Fructose 6-phosphate (R00772, EC 5.3.1.8). Catalysed by mannose-6-phosphate isomerase: manA (H9L11_20870), manA (H9L11_22690).
2) D-Mannose 6-phosphate <=> D-Mannose 1-phosphate (R01818, EC 5.4.2.8). Catalysed by phosphomannomutase: H9L11_19540.
3) D-Mannose 1-phosphate => GDP-mannose. Reaction R00885. No gene is listed for this step.

## Further reactions
  UDP-N-acetyl-alpha-D-glucosamine => UDP-2-acetamido-4-dehydro-2,6-dideoxyglucose. UDP-N-acetyl-alpha-D-glucosamine <=> UDP-2-acetamido-4-dehydro-2,6-dideoxyglucose + H2O (R10266, EC 4.2.1.135). Catalysed by UDP-N-acetylglucosamine 4,6-dehydratase: H9L11_07930.
  1,6-Anhydro-N-acetyl-beta-muramate => N-Acetylmuramic acid 6-phosphate. ATP + 1,6-Anhydro-N-acetyl-beta-muramate + H2O <=> ADP + N-Acetylmuramic acid 6-phosphate (R12755, EC 2.7.1.170). Catalysed by anhydro-N-acetylmuramic acid kinase: H9L11_09525.
  UDP-glucose => UDP-glucuronate. UDP-glucose + H2O + 2 NAD+ <=> UDP-glucuronate + 2 NADH + 2 H+ (R00286, EC 1.1.1.22). Catalysed by UDPglucose 6-dehydrogenase: H9L11_08135.
  UDP-glucose <=> UDP-alpha-D-galactose (R00291, EC 5.1.3.2). Catalysed by UDP-glucose 4-epimerase: H9L11_08080, galE (H9L11_21135).
  D-Glucose 1-phosphate => ADP-glucose. ATP + D-Glucose 1-phosphate <=> Diphosphate + ADP-glucose (R00948, EC 2.7.7.27). Catalysed by glucose-1-phosphate adenylyltransferase: glgC (H9L11_12110), glgC (H9L11_21370).
  alpha-D-Glucose 6-phosphate <=> D-Fructose 6-phosphate (R13199, EC 5.3.1.9). Catalysed by glucose-6-phosphate isomerase: pgi (H9L11_04880).
  D-Fructose => D-Fructose 6-phosphate. ATP + D-Fructose <=> ADP + D-Fructose 6-phosphate (R00760, EC 2.7.1.4). Catalysed by fructokinase: H9L11_23310.

## Modules complete in this genome
  ADP-LDmanHep biosynthesis, sedoheptulose-7P => ADP-LDmanHep (M00064)
  dTDP-L-Rha biosynthesis, Glc-1P => dTDP-L-Rha (M00793)
  UDP-GlcNAc biosynthesis, prokaryotes, Fru-6P => UDP-GlcNAc (M00909)
  UDP-MurNAc biosynthesis, Fru-6P => UDP-MurNAc (M00995)
